Pantothenate and CoA biosynthesis in Gardnerella vaginalis
Subsystem of 2702.522 (emmamglass/bacterialvaginosis_interactions), a genome-scale metabolic model of Gardnerella vaginalis. It holds 9 reactions and 6 genes.
The model file names no subsystems; reactions are grouped by the subsystem or pathway that their identifiers have in BiGG, VMH, KEGG or MetaCyc, so a group may be only a fragment of its pathway.
The model names genes by KEGG entries, such as gvg:HMPREF0421_20896. These are probably homologs, not this organism's own genes.

1. Acetolactate Synthase (rxn33164_c), EC 2.2.1.6
   2 Pyruvate + H+ => ALCTT + CO2  (cytosol)
   Genes: gvg:HMPREF0421_20896

2. CoA:apo-[acyl-carrier-protein] pantetheinephosphotransferase (rxn06023_c), EC 2.7.8.-, 2.7.8.7
   apo-ACP + CoA <=> Adenosine 3-5-bisphosphate + ACP  (cytosol)
   Genes: gvh:HMPREF9231_0309

3. (R)-Pantoate:NADP+ 2-oxidoreductase (rxn37906_c), EC 1.1.1.169
   Pantoate + NADP <=> 2-Dehydropantoate + NADPH + H+  (cytosol)
   Genes: gvh:HMPREF9231_0081

4. ATP:pantothenate 4'-phosphotransferase (rxn02128_c), EC 2.7.1.33, 2.7.1.34
   Pantetheine + ATP <=> Phosphopantetheine + ADP + H+  (cytosol)
   Genes: gvg:HMPREF0421_20922

5. Pantetheine-Phosphate Adenylyltransferase (rxn32643_c), EC 2.7.7.3
   Phosphopantetheine + ATP => Dephospho-CoA + PPi  (cytosol)
   Genes: gvh:HMPREF9231_0402

6. Dephospho-Coa Kinase (rxn33067_c), EC 2.7.1.24
   ATP + Dephospho-CoA => ADP + CoA + H+  (cytosol)
   Genes: gvg:HMPREF0421_20978

7. ATP:pantothenate 4'-phosphotransferase (rxn03047_c), EC 2.7.1.33
   N-Pantothenoylcysteine + ATP <=> (R)-4'-Phosphopantothenoyl-L-cysteine + ADP + H+  (cytosol)
   Genes: gvg:HMPREF0421_20922

8. (R)-pantetheine amidohydrolase (rxn02130_c), EC 3.5.1.92
   H2O + Pantetheine <=> Cysteamine + PAN  (cytosol)

9. ATP:pantothenate 4'-phosphotransferase (rxn12510_c), EC 2.7.1.33
   PAN + ATP <=> 4-phosphopantothenate + ADP + H+  (cytosol)
   Genes: gvg:HMPREF0421_20922

Genes: gvg:HMPREF0421_20896, gvh:HMPREF9231_0309, gvh:HMPREF9231_0402, gvh:HMPREF9231_0081, gvg:HMPREF0421_20922, gvg:HMPREF0421_20978